Paenibacillus_graminis_C4D1M (opencobra/cobratoolbox): Reactions with no subsystem
Organism: Paenibacillus graminis
1 reaction.

1. biomass454
   35.5403 Water + 0.0030965 Nicotinamide adenine dinucleotide phosphate + 0.21909 L-glutamate(1-) + 40.1102 ATP + 0.0030965 2-Demethylmenaquinone 8 + 0.0030965 Nicotinamide adenine dinucleotide + 0.0030965 acyl carrier protein + 0.0030965 Coenzyme A + 0.0030965 Thiamine diphosphate + 0.50987 Glycine + 0.13541 GTP + 0.0030965 Flavin adenine dinucleotide oxidized + 0.21909 L-glutamine + 0.0030965 Adenosylcobalamin + 0.20083 L-aspartate(1-) + 0.42793 L-alanine + 0.0030965 10-Formyltetrahydrofolate + 0.0030965 5,6,7,8-Tetrahydrofolate + 0.079264 L-histidine + 0.37539 L-leucine + 0.21107 L-threonine + 0.0030965 S-Adenosyl-L-methionine + 0.0030965 Menaquinone 8 + 0.076146 L-cysteine + 0.2467 L-argininium(1+) + 0.15452 L-phenylalanine + 0.20083 L-asparagine + 0.28544 L-lysinium(1+) + 0.1278 L-methionine + 0.0030965 calcium(2+) + 0.0030965 potassium + 0.0030965 sulfate + 0.010648 Phosphatidylglycerol (dioctadecanoyl, n-C18:0) + 0.010648 cardiolipin (tetraoctadecanoyl, n-C18:0) + 0.010648 Phosphatidylglycerol (14-methyl-hexadecanoyl, anteiso-C17) + 0.010648 cardiolipin (14-methyl-hexadecanoyl, anteiso-C17) + 0.010648 Phosphatidylglycerol (15-methyl-hexadecanoyl, iso-C17) + 0.010648 cardiolipin (15-methyl-hexadecanoyl, iso-C17) + 0.0030965 Co2+ + 0.090832 UTP + 0.084104 CTP + 0.17946 L-serine + 0.0030965 Ubiquinone-8 + 0.0030965 Cu2+ + 0.020142 dCTP + 0.0030965 Fe2+ + 0.0030965 Protoheme + 0.0030965 Fe3+ + 0.0030965 Riboflavin + 0.011896 dTTP + 0.0030965 Reduced glutathione + 0.011896 dATP + 0.18435 L-proline + 0.12068 L-tyrosine + 0.0030965 Spermidine + 0.025011 core oligosaccharide lipid A + 0.2418 L-isoleucine + 0.047202 L-tryptophan + 0.0030965 5-Methyltetrahydrofolate + 0.0030965 magnesium + 0.0030965 Mn2+ + 0.020142 dGTP + 0.0030965 Putrescine + 0.0030965 Pyridoxal 5'-phosphate + 0.025011 Undecaprenyl diphosphate + 0.025011 Peptidoglycan polymer (n subunits) + 0.010648 phosphatidylethanolamine (dioctadecanoyl, n-C18:0) + 0.010648 Phosphatidylethanolamine (14-methyl-hexadecanoyl, anteiso-C17) + 0.010648 Phosphatidylethanolamine (15-methyl-hexadecanoyl, iso-C17) + 0.0030965 Siroheme + 0.35223 L-valine + 0.0030965 Zinc + DNA replication + Protein biosynthesis + 0.0030965 Chloride + RNA transcription => 40 proton + 40 ADP + 39.9969 hydrogenphosphate + 0.48459 Diphosphate + 0.0030965 apoprotein + 0.0030965 Cobinamide + Produced biomass + 0.0030965 5,6-Dimethylbenzimidazole + 0.025011 Peptidoglycan polymer (n-1 subunits)  (cytosol)